Leaf129 (apachecolab/GEM-Generation-Pipeline): Glycine, serine, alanine and threonine metabolism
Organism: an organism or community that the file does not name
12 reactions and 17 genes.

- L-Aspartate + ATP <=> 4-Phospho-L-aspartate + ADP in the cytosol. Aspartate kinase (EC 2.7.2.4), encoded by WP_056843769.1.
- L-Aspartate 4-semialdehyde + NADP+ + Phosphate <=> 4-Phospho-L-aspartate + H+ + NADPH in the cytosol. Aspartate-semialdehyde dehydrogenase (EC 1.2.1.11), encoded by WP_056843281.1 or WP_056843792.1.
- Choline sulfate + H_2O => Choline + H+ + Sulfate in the cytosol. CHOLINE-SULFATASE-RXN (EC 3.1.6.6), encoded by WP_056844864.1.
- Choline + NAD+ => Betaine aldehyde + H+ + NADH in the cytosol. Choline dehydrogenase (EC 1.1.1.1), encoded by WP_056844669.1 or WP_056844849.1.
- Betaine aldehyde + H_2O + NAD+ => Glycine betaine + 2 H+ + NADH in the cytosol. Betaine-aldehyde dehydrogenase (EC 1.2.1.8), encoded by WP_056844668.1.
- Betaine aldehyde + H_2O + NADP+ => Glycine betaine + 2 H+ + NADPH in the cytosol. Betaine-aldehyde dehydrogenase (EC 1.2.1.8), encoded by WP_056844668.1.
- L-Homoserine + NADP+ <=> L-Aspartate 4-semialdehyde + H+ + NADPH in the cytosol. Homoserine dehydrogenase (NADPH) (EC 1.1.1.3), encoded by WP_056844213.1.
- ATP + L-Homoserine => ADP + H+ + O-Phospho-L-homoserine in the cytosol. Homoserine kinase (EC 2.7.1.39), encoded by WP_049860555.1.
- H_2O + D-O-Phosphoserine => Phosphate + D-Serine in the cytosol. Phosphoserine phosphatase  D serine (EC 3.1.3.3), encoded by WP_177331283.1.
- H_2O + O_2 + Sarcosine => Formaldehyde + Glycine + Hydrogen peroxide in the cytosol. Sarcosine oxidase (EC 1.5.3.1), encoded by WP_056842745.1 or (WP_043191317.1 and WP_049861776.1 and WP_056844421.1 and WP_056844422.1).
- Acetyl-CoA + Glycine <=> L-2-Amino-3-oxobutanoate + CoA in the cytosol. Glycine C-acetyltransferase (EC 2.3.1.29, 2.3.1.37), encoded by WP_056843886.1.
- Pyruvate + L-Serine => L-Alanine + Hydroxypyruvate in the cytosol. Serine-pyruvate aminotransferase (EC 2.6.1.51), encoded by WP_056842736.1.

Genes: WP_056843281.1, WP_056843792.1, WP_056843769.1, WP_056844668.1, WP_056844669.1, WP_056844849.1, WP_056844864.1, WP_056843886.1, WP_056844213.1, WP_049860555.1, WP_177331283.1, WP_056842745.1, WP_043191317.1, WP_049861776.1, WP_056844421.1, WP_056844422.1, WP_056842736.1